NAD metabolism in Anaerococcus hydrogenalis DSM 7454
Subsystem of AGORA2 Anaerococcus hydrogenalis DSM 7454, a genome-scale metabolic model of Anaerococcus hydrogenalis DSM 7454, version 2.01. It holds 9 reactions and 7 genes.

- ATP + Nicotinamide adenine dinucleotide → ADP + proton + Nicotinamide adenine dinucleotide phosphate in the cytosol. NAD Kinase (EC 2.7.1.23), encoded by 561177.4.peg.754.
- dTTP + Nicotinamide adenine dinucleotide → dTDP + proton + Nicotinamide adenine dinucleotide phosphate in the cytosol. NAD kinase (dTTP) (EC 2.7.1.23), encoded by 561177.4.peg.754.
- hydrogenphosphate + N-Ribosylnicotinamide ⇌ proton + Nicotinamide + alpha-D-Ribose 1-phosphate in the cytosol. Purine-Nucleoside Phosphorylase (EC 2.4.2.-, 2.4.2.1), encoded by 561177.4.peg.640.
- Water + Nicotinamide → Nicotinate + Ammonium in the cytosol. nicotinamidase (EC 3.5.1.19), encoded by 561177.4.peg.833 and 561177.4.peg.834.
- proton + Nicotinate + 5-Phospho-alpha-D-ribose 1-diphosphate → Nicotinate D-ribonucleotide + Diphosphate in the cytosol. NAPRTase (EC 2.4.2.11), encoded by 561177.4.peg.280.
- ATP + proton + Nicotinate D-ribonucleotide → Deamino-NAD+ + Diphosphate in the cytosol. Nicotinate-Nucleotide Adenylyltransferase (EC 2.7.7.1, 2.7.7.18), encoded by 561177.4.peg.691.
- ATP + Deamino-NAD+ + Ammonium → AMP + proton + Nicotinamide adenine dinucleotide + Diphosphate in the cytosol. NAD synthase (nh3) (EC 6.3.1.5, 6.3.5.1), encoded by 561177.4.peg.1272.
- ATP + Deamino-NAD+ + L-glutamine + Water → AMP + L-glutamate + proton + Nicotinamide adenine dinucleotide + Diphosphate in the cytosol. NAD Synthase (Glutamine-Hydrolysing) (EC 6.3.5.1), encoded by 561177.4.peg.1272.
- proton + Nicotinate + alpha-D-Ribose 1-phosphate ⇌ Nicotinate D-ribonucleoside + hydrogenphosphate in the cytosol. nucleotide phosphatase (EC 2.4.2.1), encoded by 561177.4.peg.640.